One subsystem of C_acetobutylicum (DriesClose/Validation-PaRMMoSaHN), a genome-scale metabolic model of an organism or community that the file does not name: 13 reactions and 12 genes.

1. ATP:D-glucose 6-phosphotransferase, EC 2.7.1.1, 2.7.1.2
   D-Glucose + ATP => H+ + ADP + D-glucose-6-phosphate  (cytosol)
   Genes: BCPNCO_13295

2. D-glucose-6-phosphate aldose-ketose-isomerase, EC 5.3.1.9
   D-glucose-6-phosphate <=> D-fructose-6-phosphate  (cytosol)
   Genes: BCPNCO_13750

3. beta-D-Glucose 6-phosphate ketol-isomerase, EC 5.3.1.9
   beta-D-Glucose 6-phosphate <=> D-fructose-6-phosphate  (cytosol)
   Genes: BCPNCO_13750

4. alpha-D-Glucose 6-phosphate ketol-isomerase, EC 5.3.1.9
   D-glucose-6-phosphate <=> beta-D-Glucose 6-phosphate  (cytosol)
   Genes: BCPNCO_13750

5. D-glucosamine-6-phosphate aminohydrolase (ketol isomerizing), EC 3.5.99.6, 5.3.1.10
   H2O + D-Glucosamine phosphate => NH3 + D-fructose-6-phosphate  (cytosol)
   Genes: BCPNCO_01075

6. ATP:beta-D-glucose 6-phosphotransferase, EC 2.7.1.1, 2.7.1.2
   beta-D-Glucose + ATP => H+ + ADP + beta-D-Glucose 6-phosphate  (cytosol)
   Genes: BCPNCO_13295

7. Acetyl-CoA:D-glucosamine-6-phosphate N-acetyltransferase, EC 2.3.1.4
   Acetyl-CoA + D-Glucosamine phosphate => H+ + CoA + N-Acetyl-D-glucosamine 6-phosphate  (cytosol)
   Genes: BCPNCO_00935 or BCPNCO_12730

8. N-Acetyl-D-glucosamine 1-phosphate 1,6-phosphomutase, EC 5.4.2.3, 2.7.5.2
   N-Acetyl-D-glucosamine 6-phosphate <=> N-Acetyl-D-glucosamine1-phosphate  (cytosol)
   Genes: BCPNCO_02660

9. UTP:N-acetyl-alpha-D-glucosamine-1-phosphate uridylyltransferase, EC 2.7.7.23
   UTP + N-Acetyl-D-glucosamine1-phosphate <=> PPi + UDP-N-acetylglucosamine  (cytosol)
   Genes: BCPNCO_16470

10. UDP-N-acetyl-D-glucosamine 4-epimerase, EC 5.1.3.2
   UDP-N-acetylglucosamine <=> UDP-N-acetyl-D-galactosamine  (cytosol)
   Genes: BCPNCO_03910 or BCPNCO_07455 or BCPNCO_11115 or BCPNCO_11925 or BCPNCO_15130

11. D-glucosamine-6-phosphate aminohydrolase (ketol isomerizing), EC 3.5.99.6, 5.3.1.10
   H2O + D-Glucosamine phosphate => NH3 + 6-O-phosphonato-beta-D-fructofuranose  (cytosol)
   Genes: BCPNCO_01075

12. alpha-D-Glucose 6-phosphate ketol-isomerase, EC 5.3.1.9
   6-O-phosphonato-alpha-D-glucopyranose <=> 6-O-phosphonato-beta-D-fructofuranose  (cytosol)
   Genes: BCPNCO_13750

13. ATP:alpha-D-glucose 6-phosphotransferase, EC 2.7.1.1, 2.7.1.2
   ATP + ALPHA-D-GLUCOSE => H+ + ADP + 6-O-phosphonato-alpha-D-glucopyranose  (cytosol)
   Genes: BCPNCO_13295

Genes: BCPNCO_13295, BCPNCO_16470, BCPNCO_03910, BCPNCO_07455, BCPNCO_11115, BCPNCO_11925, BCPNCO_15130, BCPNCO_01075, BCPNCO_13750, BCPNCO_00935, BCPNCO_12730, BCPNCO_02660

Subsystem: UDP-N-acetyl-D-galactosamine biosynthesis II